Reactions with no subsystem in an organism or community that the file does not name
Subsystem of bin62.mdl (vicru93/Community-scale-metabolic-modelling-in-AD), a genome-scale metabolic model of an organism or community that the file does not name. It holds 79 reactions and 155 genes.

1. [Acyl-carrier-protein] acetyltransferase
   CoA + Myristoyl-ACP <-> Myristoyl-CoA + ACP  (cytosol)
   Genes: bin62.fa_assembly.RAST.CDS.154_mRNA and bin62.fa_assembly.RAST.CDS.154

2. myristoyl-1-acylglycerol-3-phosphate O-acyltransferase, EC 2.3.1.51
   H+ + Myristoyl-CoA + 1-tetradecanoyl-sn-glycerol 3-phosphate -> CoA + 1,2-ditetradecanoyl-sn-glycerol 3-phosphate  (cytosol)
   Genes: bin62.fa_assembly.RAST.CDS.1567

3. GramNegativeBiomass
   0.0121667 DNA + 0.544167 Protein + 0.191167 mRNA + 0.00160004 CoA + 0.00160004 ACP + 0.00160004 NAD + 0.00160004 NADP + 0.00160004 K+ + 0.00160004 Mg + 0.00160004 fe3 + 0.00160004 Ca2+ + 0.00160004 Cl- + 0.00160004 Co2+ + 0.00160004 Cu2+ + 0.00160004 FAD + 0.00160004 Fe2+ + 0.00160004 Mn2+ + 0.00160004 Sulfate + 0.00160004 Zn2+ + 0.00160004 Pyridoxal phosphate + 0.00160004 Riboflavin + 0.00160004 S-Adenosyl-L-methionine + 0.00160004 10-Formyltetrahydrofolate + 0.00160004 Tetrahydrofolate + 0.00160004 5-Methyltetrahydrofolate + 0.00160004 GSH + 0.00160004 Heme + 0.00160004 Siroheme + 0.00160004 Spermidine + 0.00160004 Putrescine + 0.00160004 TPP + 0.00160004 Ubiquinone-8 + 0.00160004 2-Demethylmenaquinone 8 + 0.00160004 Menaquinone 8 + 0.00160004 Calomide + 0.0248035 Stearoylcardiolipin (B. subtilis) + 0.0248035 Phosphatidylglycerol dioctadecanoyl + 0.0248035 phosphatidylethanolamine dioctadecanoyl + 0.0320793 Lauroyl-KDO2-lipid IV(A) + 0.0320793 Bactoprenyl diphosphate + 0.0320793 Peptidoglycan polymer (n subunits) + 40 ATP + 40 H2O -> 0.00160004 apo-ACP + 39.9984 Phosphate + 0.00160004 Dimethylbenzimidazole + 0.00160004 Cobinamide + 0.0320793 Peptidoglycan polymer (n-1 subunits) + 40 ADP + 40 H+ + Biomass  (cytosol)

4. Peptidoglycan subunit synthesis
   Undecaprenyl-diphospho-N-acetylmuramoyl--N-acetylglucosamine-L-ala-D-glu-meso-2-6-diaminopimeloyl-D-ala-D-ala + Peptidoglycan polymer (n-1 subunits) <-> Bactoprenyl diphosphate + Peptidoglycan polymer (n subunits)  (cytosol)
   Genes: bin62.fa_assembly.RAST.CDS.624

5. isoheptadecanoyl-1-acylglycerol-3-phosphate O-acyltransferase, EC 2.3.1.51
   fa11coa + 1-isoheptadecanoyl-sn-glycerol 3-phosphate -> CoA + H+ + 1,2-diisoheptadecanoyl-sn-glycerol 3-phosphate  (cytosol)
   Genes: bin62.fa_assembly.RAST.CDS.1567

6. isoheptadecanoyl-phosphatidate cytidylyltransferase, EC 2.7.7.41
   CTP + 1,2-diisoheptadecanoyl-sn-glycerol 3-phosphate -> PPi + H+ + CDP-1,2-diisoheptadecanoylglycerol  (cytosol)
   Genes: bin62.fa_assembly.RAST.CDS.1941_mRNA and bin62.fa_assembly.RAST.CDS.1941

7. Gly-Phe aminopeptidase, EC 3.4.11.2
   H2O + Gly-Phe <-> Glycine + L-Phenylalanine  (cytosol)
   Genes: bin62.fa_assembly.RAST.CDS.1369 and bin62.fa_assembly.RAST.CDS.1369_mRNA

8. aminopeptidase, EC 3.4.13.18
   H2O + L-alanylglycine <-> Glycine + L-Alanine  (cytosol)
   Genes: bin62.fa_assembly.RAST.CDS.1369 and bin62.fa_assembly.RAST.CDS.1369_mRNA

9. Gly-Try aminopeptidase, EC 3.4.11.2
   H2O + Gly-Tyr <-> Glycine + L-Tyrosine  (cytosol)
   Genes: bin62.fa_assembly.RAST.CDS.1369 and bin62.fa_assembly.RAST.CDS.1369_mRNA

10. aminopeptidase, EC 3.4.13.18
   H2O + Gly-Gln <-> Glycine + L-Glutamine  (cytosol)
   Genes: bin62.fa_assembly.RAST.CDS.1369 and bin62.fa_assembly.RAST.CDS.1369_mRNA

11. Gly-Cys aminopeptidase, EC 3.4.11.2
   H2O + Gly-Cys <-> Glycine + L-Cysteine  (cytosol)
   Genes: bin62.fa_assembly.RAST.CDS.1369 and bin62.fa_assembly.RAST.CDS.1369_mRNA

12. Protein synthesis (B. subtilis)
   0.388589 L-Glutamate + 27.685 H2O + 35.595 ATP + 0.904338 Glycine + 0.759012 L-Alanine + 0.506271 L-Lysine + 0.356206 L-Aspartate + 0.437557 L-Arginine + 0.388589 L-Glutamine + 0.318295 L-Serine + 0.226677 L-Methionine + 0.0837204 L-Tryptophan + 0.274066 L-Phenylalanine + 0.21404 L-Tyrosine + 0.135058 L-Cysteine + 0.665814 L-Leucine + 0.140587 L-Histidine + 0.326983 L-Proline + 0.356206 L-Asparagine + 0.624744 L-Valine + 0.374372 L-Threonine + 0.428869 L-Isoleucine -> Protein + 35.595 ADP + 35.595 Phosphate + 35.595 H+  (cytosol)
   Genes: bin62.fa_assembly.RAST.CDS.536_mRNA and bin62.fa_assembly.RAST.CDS.1523 and bin62.fa_assembly.RAST.CDS.1446_mRNA and bin62.fa_assembly.RAST.CDS.1271_mRNA and bin62.fa_assembly.RAST.CDS.1285_mRNA and bin62.fa_assembly.RAST.CDS.132 and bin62.fa_assembly.RAST.CDS.532_mRNA and bin62.fa_assembly.RAST.CDS.536 and bin62.fa_assembly.RAST.CDS.2052_mRNA and bin62.fa_assembly.RAST.CDS.1128_mRNA and bin62.fa_assembly.RAST.CDS.1867 and bin62.fa_assembly.RAST.CDS.858_mRNA and bin62.fa_assembly.RAST.CDS.416 and bin62.fa_assembly.RAST.CDS.1184 and bin62.fa_assembly.RAST.CDS.1184_mRNA and bin62.fa_assembly.RAST.CDS.1445 and bin62.fa_assembly.RAST.CDS.1523_mRNA and bin62.fa_assembly.RAST.CDS.1882_mRNA and bin62.fa_assembly.RAST.CDS.1128 and bin62.fa_assembly.RAST.CDS.1994 and bin62.fa_assembly.RAST.CDS.1996 and bin62.fa_assembly.RAST.CDS.903_mRNA and bin62.fa_assembly.RAST.CDS.423_mRNA and bin62.fa_assembly.RAST.CDS.858 and bin62.fa_assembly.RAST.CDS.1790 and bin62.fa_assembly.RAST.CDS.2052 and bin62.fa_assembly.RAST.CDS.1126_mRNA and bin62.fa_assembly.RAST.CDS.1446 and bin62.fa_assembly.RAST.CDS.1551_mRNA and bin62.fa_assembly.RAST.CDS.308 and bin62.fa_assembly.RAST.CDS.1455 and bin62.fa_assembly.RAST.CDS.1795 and bin62.fa_assembly.RAST.CDS.423 and bin62.fa_assembly.RAST.CDS.1551 and bin62.fa_assembly.RAST.CDS.532 and bin62.fa_assembly.RAST.CDS.831 and bin62.fa_assembly.RAST.CDS.1632 and bin62.fa_assembly.RAST.CDS.1085 and bin62.fa_assembly.RAST.CDS.1351 and bin62.fa_assembly.RAST.CDS.1351_mRNA and bin62.fa_assembly.RAST.CDS.929 and bin62.fa_assembly.RAST.CDS.1790_mRNA and bin62.fa_assembly.RAST.CDS.308_mRNA and bin62.fa_assembly.RAST.CDS.1795_mRNA and bin62.fa_assembly.RAST.CDS.1285 and bin62.fa_assembly.RAST.CDS.1445_mRNA and bin62.fa_assembly.RAST.CDS.416_mRNA and bin62.fa_assembly.RAST.CDS.903 and bin62.fa_assembly.RAST.CDS.1455_mRNA and bin62.fa_assembly.RAST.CDS.829 and bin62.fa_assembly.RAST.CDS.831_mRNA and bin62.fa_assembly.RAST.CDS.1961 and bin62.fa_assembly.RAST.CDS.1882 and bin62.fa_assembly.RAST.CDS.1271 and bin62.fa_assembly.RAST.CDS.1961_mRNA and bin62.fa_assembly.RAST.CDS.1867_mRNA and bin62.fa_assembly.RAST.CDS.1126 and bin62.fa_assembly.RAST.CDS.1085_mRNA and bin62.fa_assembly.RAST.CDS.929_mRNA

13. Gly-Leu aminopeptidase, EC 3.4.11.2
   H2O + Gly-Leu <-> Glycine + L-Leucine  (cytosol)
   Genes: bin62.fa_assembly.RAST.CDS.1369 and bin62.fa_assembly.RAST.CDS.1369_mRNA

14. aminopeptidase, EC 3.4.13.18
   H2O + Gly-Met <-> Glycine + L-Methionine  (cytosol)
   Genes: bin62.fa_assembly.RAST.CDS.1369 and bin62.fa_assembly.RAST.CDS.1369_mRNA

15. methionyl aminopeptidase
   H2O + gly-asn-L <-> Glycine + L-Asparagine  (cytosol)
   Genes: bin62.fa_assembly.RAST.CDS.1369 and bin62.fa_assembly.RAST.CDS.1369_mRNA

16. methionyl aminopeptidase
   H2O + H+ + met-L-ala-L <-> L-Alanine + L-Methionine  (cytosol)
   Genes: bin62.fa_assembly.RAST.CDS.1369 and bin62.fa_assembly.RAST.CDS.1369_mRNA

17. methionyl aminopeptidase
   H2O + ala-L-Thr-L <-> L-Alanine + L-Threonine  (cytosol)
   Genes: bin62.fa_assembly.RAST.CDS.1369 and bin62.fa_assembly.RAST.CDS.1369_mRNA

18. aminopeptidase, EC 3.4.13.18
   H2O + Ala-Gln <-> L-Alanine + L-Glutamine  (cytosol)
   Genes: bin62.fa_assembly.RAST.CDS.1369 and bin62.fa_assembly.RAST.CDS.1369_mRNA

19. methionyl aminopeptidase
   H2O + ala-L-glu-L <-> L-Glutamate + L-Alanine  (cytosol)
   Genes: bin62.fa_assembly.RAST.CDS.1369 and bin62.fa_assembly.RAST.CDS.1369_mRNA

20. aminopeptidase, EC 3.4.13.18
   H2O + ala-L-asp-L <-> L-Alanine + L-Aspartate  (cytosol)
   Genes: bin62.fa_assembly.RAST.CDS.1369 and bin62.fa_assembly.RAST.CDS.1369_mRNA

21. aminopeptidase, EC 3.4.13.18
   H2O + Ala-His <-> L-Alanine + L-Histidine  (cytosol)
   Genes: bin62.fa_assembly.RAST.CDS.1369 and bin62.fa_assembly.RAST.CDS.1369_mRNA

22. L-Aspartate:ammonia ligase (ADP-forming), EC 6.3.1.4
   ATP + NH3 + L-Aspartate -> ADP + Phosphate + H+ + L-Asparagine  (cytosol)

23. 5-methyl-3-hydroxy-hexanoyl-ACP hydro-lyase, EC 4.2.1.0
   5-methyl-3-hydroxy-hexanoyl-ACP <-> H2O + 5-methyl-trans-hex-2-enoyl-ACP  (cytosol)
   Genes: bin62.fa_assembly.RAST.CDS.157 and bin62.fa_assembly.RAST.CDS.157_mRNA

24. 7-methyl-3-hydroxy-octanoyl-ACP hydro-lyase, EC 4.2.1.0
   7-methyl-3-hydroxy-octanoyl-ACP <-> H2O + 7-methyl-trans-oct-2-enoyl-ACP  (cytosol)
   Genes: bin62.fa_assembly.RAST.CDS.157 and bin62.fa_assembly.RAST.CDS.157_mRNA

25. UTP:pyruvate 2-O-phosphotransferase, EC 2.7.1.40
   Pyruvate + UTP -> UDP + Phosphoenolpyruvate + H+  (cytosol)
   Genes: bin62.fa_assembly.RAST.CDS.1849_mRNA and bin62.fa_assembly.RAST.CDS.1849

26. NAD kinase (dTTP), EC 2.7.1.23
   NAD + TTP -> NADP + H+ + dTDP  (cytosol)
   Genes: bin62.fa_assembly.RAST.CDS.1483 and bin62.fa_assembly.RAST.CDS.1483_mRNA

27. palmitoyl-lipoteichoic acid synthesis (n=24), linked, N-acetylglucosamine substituted, EC 2.7.8.-
   24 UDP-N-acetylglucosamine + Palmitoyllipoteichoic acid (n=24), linked, unsubstituted <-> 24 UDP + Palmitoyllipoteichoic acid (n=24), linked, N-acetyl-D-glucosamine  (cytosol)
   Genes: bin62.fa_assembly.RAST.CDS.1951_mRNA and bin62.fa_assembly.RAST.CDS.150_mRNA and bin62.fa_assembly.RAST.CDS.150 and bin62.fa_assembly.RAST.CDS.1951

28. methionyl aminopeptidase
   H2O + gly-pro-L -> Glycine + L-Proline  (cytosol)
   Genes: bin62.fa_assembly.RAST.CDS.1369 and bin62.fa_assembly.RAST.CDS.1369_mRNA

29. proline oxidase, EC 1.5.1.2
   L-Proline + Ubiquinone-8 -> H+ + 1-Pyrroline-5-carboxylate + Ubiquinol-8  (cytosol)
   Genes: bin62.fa_assembly.RAST.CDS.1826

30. (S)-2-methylbutanoyl-CoA:oxygen 2,3-oxidoreductase, EC 1.3.99.2
   O2 + 2 2-Methylbutyryl-CoA -> 2 H2O + 2 Tiglyl-CoA  (cytosol)
   Genes: bin62.fa_assembly.RAST.CDS.1142 and bin62.fa_assembly.RAST.CDS.1142_mRNA

31. anteisopentadecanoyl-lipoteichoic acid synthesis (n=24), linked, N-acetylglucosamine substituted, EC 2.7.8.-
   24 UDP-N-acetylglucosamine + Anteisopentadecanoyllipoteichoic acid (n=24), linked, unsubstituted <-> 24 UDP + Anteisopentadecanoyllipoteichoic acid (n=24), linked, N-acetyl-D-glucosamine  (cytosol)
   Genes: bin62.fa_assembly.RAST.CDS.1951_mRNA and bin62.fa_assembly.RAST.CDS.150_mRNA and bin62.fa_assembly.RAST.CDS.150 and bin62.fa_assembly.RAST.CDS.1951

32. stearoyl-1-acylglycerol-3-phosphate O-acyltransferase, EC 2.3.1.51
   H+ + strcoa + 1-octadecanoyl-sn-glycerol 3-phosphate -> CoA + 1,2-dioctadecanoyl-sn-glycerol 3-phosphate  (cytosol)
   Genes: bin62.fa_assembly.RAST.CDS.1567

33. Acetyl-CoA:carbon-dioxide ligase (ADP-forming), EC 6.4.1.2
   Acetyl-CoA + Carboxybiotin-carboxyl-carrier protein -> Malonyl-CoA + Holo-[carboxylase]  (cytosol)
   Genes: bin62.fa_assembly.RAST.CDS.962 and bin62.fa_assembly.RAST.CDS.641

34. 11-methyl-3-hydroxy-dodecanoyl-ACP hydro-lyase, EC 4.2.1.0
   11-methyl-3-hydroxy-dodecanoyl-ACP <-> H2O + 11-methyl-trans-dodec-2-enoyl-ACP  (cytosol)
   Genes: bin62.fa_assembly.RAST.CDS.157 and bin62.fa_assembly.RAST.CDS.157_mRNA

35. isotetradecanoyl-1-acylglycerol-3-phosphate O-acyltransferase, EC 2.3.1.51
   fa1coa + 1-isotetradecanoyl-sn-glycerol 3-phosphate -> CoA + H+ + 1,2-diisotetradecanoyl-sn-glycerol 3-phosphate  (cytosol)
   Genes: bin62.fa_assembly.RAST.CDS.1567

36. isotetradecanoyl-phosphatidate cytidylyltransferase, EC 2.7.7.41
   CTP + 1,2-diisotetradecanoyl-sn-glycerol 3-phosphate -> PPi + H+ + CDP-1,2-diisotetradecanoylglycerol  (cytosol)
   Genes: bin62.fa_assembly.RAST.CDS.1941_mRNA and bin62.fa_assembly.RAST.CDS.1941

37. 14-methyl-3-hydroxy-hexa-decanoyl-ACP hydro-lyase, EC 4.2.1.0
   14-methyl-3-hydroxy-hexa-decanoyl-ACP <-> H2O + 14-methyl-trans-hexa-dec-2-enoyl-ACP  (cytosol)
   Genes: bin62.fa_assembly.RAST.CDS.157 and bin62.fa_assembly.RAST.CDS.157_mRNA

38. aminopeptidase, EC 3.4.13.18
   H2O + Ala-Leu -> L-Alanine + L-Leucine  (cytosol)
   Genes: bin62.fa_assembly.RAST.CDS.1369 and bin62.fa_assembly.RAST.CDS.1369_mRNA

39. CTP:pyruvate 2-O-phosphotransferase, EC 2.7.1.40
   Pyruvate + CTP -> Phosphoenolpyruvate + H+ + CDP  (cytosol)
   Genes: bin62.fa_assembly.RAST.CDS.1849_mRNA and bin62.fa_assembly.RAST.CDS.1849

40. 15-methyl-3-hydroxy-hexa-decanoyl-ACP hydro-lyase, EC 4.2.1.0
   15-methyl-3-hydroxy-hexa-decanoyl-ACP <-> H2O + 15-methyl-trans-hexa-dec-2-enoyl-ACP  (cytosol)
   Genes: bin62.fa_assembly.RAST.CDS.157 and bin62.fa_assembly.RAST.CDS.157_mRNA

41. acetyl-phosphate ammonia:thioredoxin disulfide oxidoreductase(glycine-forming), EC 1.21.4.2
   H2O + NH3 + Acetylphosphate + trdox -> Phosphate + Glycine + H+ + trdrd  (cytosol)
   Genes: bin62.fa_assembly.RAST.CDS.1765 and bin62.fa_assembly.RAST.CDS.1766

42. anteisoheptadecanoyl-1-acylglycerol-3-phosphate O-acyltransferase, EC 2.3.1.51
   fa12coa + 1-anteisoheptadecanoyl-sn-glycerol 3-phosphate -> CoA + H+ + 1,2-dianteisoheptadecanoyl-sn-glycerol 3-phosphate  (cytosol)
   Genes: bin62.fa_assembly.RAST.CDS.1567

43. anteisoheptadecanoyl-phosphatidate cytidylyltransferase, EC 2.7.7.41
   CTP + 1,2-dianteisoheptadecanoyl-sn-glycerol 3-phosphate -> PPi + H+ + CDP-1,2-dianteisoheptadecanoylglycerol  (cytosol)
   Genes: bin62.fa_assembly.RAST.CDS.1941_mRNA and bin62.fa_assembly.RAST.CDS.1941

44. acyl-CoA dehydrogenase (decanoyl-CoA)
   NADH + H+ + (2E)-Decenoyl-CoA -> NAD + Decanoyl-CoA  (cytosol)
   Genes: bin62.fa_assembly.RAST.CDS.1142 and bin62.fa_assembly.RAST.CDS.1142_mRNA

45. 10-methyl-3-hydroxy-dodecanoyl-ACP hydro-lyase, EC 4.2.1.0
   10-methyl-3-hydroxy-dodecanoyl-ACP <-> H2O + 10-methyl-trans-dodec-2-enoyl-ACP  (cytosol)
   Genes: bin62.fa_assembly.RAST.CDS.157 and bin62.fa_assembly.RAST.CDS.157_mRNA

46. 3-Oxooctodecanoyl-ACP:malonyl-[acyl-carrier-protein] C-acyltransferase (decarboxylating), EC 2.3.1.0
   hexadecanoyl-acp + Malonyl-acyl-carrierprotein- -> CO2 + ACP + 3-Oxooctodecanoyl-ACP  (cytosol)
   Genes: bin62.fa_assembly.RAST.CDS.156_mRNA and bin62.fa_assembly.RAST.CDS.156

47. isopentadecanoyl-lipoteichoic acid synthesis (n=24), linked, N-acetylglucosamine substituted, EC 2.7.8.-
   24 UDP-N-acetylglucosamine + Isopentadecanoyllipoteichoic acid (n=24), linked, unsubstituted <-> 24 UDP + Isopentadecanoyllipoteichoic acid (n=24), linked, N-acetyl-D-glucosamine  (cytosol)
   Genes: bin62.fa_assembly.RAST.CDS.1951_mRNA and bin62.fa_assembly.RAST.CDS.150_mRNA and bin62.fa_assembly.RAST.CDS.150 and bin62.fa_assembly.RAST.CDS.1951

48. isohexadecanoyl-1-acylglycerol-3-phosphate O-acyltransferase, EC 2.3.1.51
   fa6coa + 1-isohexadecanoyl-sn-glycerol 3-phosphate -> CoA + H+ + 1,2-diisohexadecanoyl-sn-glycerol 3-phosphate  (cytosol)
   Genes: bin62.fa_assembly.RAST.CDS.1567

49. isohexadecanoyl-phosphatidate cytidylyltransferase, EC 2.7.7.41
   CTP + 1,2-diisohexadecanoyl-sn-glycerol 3-phosphate -> PPi + H+ + CDP-1,2-diisohexadecanoylglycerol  (cytosol)
   Genes: bin62.fa_assembly.RAST.CDS.1941_mRNA and bin62.fa_assembly.RAST.CDS.1941

50. DNA synthesis
   0.516638 dATP + 0.516638 dGTP + 0.516638 dCTP + 0.516638 TTP -> DNA + 2.06655 PPi  (cytosol)
   Genes: bin62.fa_assembly.RAST.CDS.130 and bin62.fa_assembly.RAST.CDS.215_mRNA and bin62.fa_assembly.RAST.CDS.1095 and bin62.fa_assembly.RAST.CDS.1857 and bin62.fa_assembly.RAST.CDS.52 and bin62.fa_assembly.RAST.CDS.51 and bin62.fa_assembly.RAST.CDS.1300_mRNA and bin62.fa_assembly.RAST.CDS.51_mRNA and bin62.fa_assembly.RAST.CDS.1675 and bin62.fa_assembly.RAST.CDS.1676 and bin62.fa_assembly.RAST.CDS.830 and bin62.fa_assembly.RAST.CDS.52_mRNA and bin62.fa_assembly.RAST.CDS.1095_mRNA and bin62.fa_assembly.RAST.CDS.830_mRNA and bin62.fa_assembly.RAST.CDS.1857_mRNA and bin62.fa_assembly.RAST.CDS.1884 and bin62.fa_assembly.RAST.CDS.704 and bin62.fa_assembly.RAST.CDS.1098 and bin62.fa_assembly.RAST.CDS.1094 and bin62.fa_assembly.RAST.CDS.1094_mRNA and bin62.fa_assembly.RAST.CDS.704_mRNA and bin62.fa_assembly.RAST.CDS.1098_mRNA and bin62.fa_assembly.RAST.CDS.540_mRNA and bin62.fa_assembly.RAST.CDS.215 and bin62.fa_assembly.RAST.CDS.560_mRNA and bin62.fa_assembly.RAST.CDS.540 and bin62.fa_assembly.RAST.CDS.1676_mRNA and bin62.fa_assembly.RAST.CDS.1828_mRNA and bin62.fa_assembly.RAST.CDS.1300 and bin62.fa_assembly.RAST.CDS.1884_mRNA and bin62.fa_assembly.RAST.CDS.130_mRNA and bin62.fa_assembly.RAST.CDS.1082_mRNA and bin62.fa_assembly.RAST.CDS.1828 and bin62.fa_assembly.RAST.CDS.1675_mRNA and bin62.fa_assembly.RAST.CDS.1082 and bin62.fa_assembly.RAST.CDS.560

51. trans-Octodec-2-enoyl-ACP hydro-lyase, EC 4.2.1.0
   3-Hydroxyoctodecanoyl-ACP <-> H2O + trans-Octodec-2-enoyl-ACP  (cytosol)
   Genes: bin62.fa_assembly.RAST.CDS.157 and bin62.fa_assembly.RAST.CDS.157_mRNA

52. anteisopentadecanoyl-1-acylglycerol-3-phosphate O-acyltransferase, EC 2.3.1.51
   fa4coa + 1-anteisopentadecanoyl-sn-glycerol 3-phosphate -> CoA + H+ + 1,2-dianteisopentadecanoyl-sn-glycerol 3-phosphate  (cytosol)
   Genes: bin62.fa_assembly.RAST.CDS.1567

53. anteisopentadecanoyl-phosphatidate cytidylyltransferase, EC 2.7.7.41
   CTP + 1,2-dianteisopentadecanoyl-sn-glycerol 3-phosphate -> PPi + H+ + CDP-1,2-dianteisopentadecanoylglycerol  (cytosol)
   Genes: bin62.fa_assembly.RAST.CDS.1941_mRNA and bin62.fa_assembly.RAST.CDS.1941

54. 4-methyl-3-hydroxy-hexanoyl-ACP hydro-lyase, EC 4.2.1.0
   4-methyl-3-hydroxy-hexanoyl-ACP <-> H2O + 4-methyl-trans-hex-2-enoyl-ACP  (cytosol)
   Genes: bin62.fa_assembly.RAST.CDS.157 and bin62.fa_assembly.RAST.CDS.157_mRNA

55. isopentadecanoyl-1-acylglycerol-3-phosphate O-acyltransferase, EC 2.3.1.51
   fa3coa + 1-isopentadecanoyl-sn-glycerol 3-phosphate -> CoA + H+ + 1,2-diisopentadecanoyl-sn-glycerol 3-phosphate  (cytosol)
   Genes: bin62.fa_assembly.RAST.CDS.1567

56. isopentadecanoyl-phosphatidate cytidylyltransferase, EC 2.7.7.41
   CTP + 1,2-diisopentadecanoyl-sn-glycerol 3-phosphate -> PPi + H+ + CDP-1,2-diisopentadecanoylglycerol  (cytosol)
   Genes: bin62.fa_assembly.RAST.CDS.1941_mRNA and bin62.fa_assembly.RAST.CDS.1941

57. stearoyl-lipoteichoic acid synthesis (n=24), linked, N-acetylglucosamine substituted, EC 2.7.8.-
   24 UDP-N-acetylglucosamine + Stearoyllipoteichoic acid (n=24), linked, unsubstituted <-> 24 UDP + Stearoyllipoteichoic acid (n=24), linked, N-acetyl-D-glucosamine  (cytosol)
   Genes: bin62.fa_assembly.RAST.CDS.1951_mRNA and bin62.fa_assembly.RAST.CDS.150_mRNA and bin62.fa_assembly.RAST.CDS.150 and bin62.fa_assembly.RAST.CDS.1951

58. isohexadecanoyl-lipoteichoic acid synthesis (n=24), linked, N-acetylglucosamine substituted, EC 2.7.8.-
   24 UDP-N-acetylglucosamine + Isohexadecanoyllipoteichoic acid (n=24), linked, unsubstituted <-> 24 UDP + Isohexadecanoyllipoteichoic acid (n=24), linked, N-acetyl-D-glucosamine  (cytosol)
   Genes: bin62.fa_assembly.RAST.CDS.1951_mRNA and bin62.fa_assembly.RAST.CDS.150_mRNA and bin62.fa_assembly.RAST.CDS.150 and bin62.fa_assembly.RAST.CDS.1951

59. 1,4-alpha-glucan-branching enzyme
   Phosphate + Glycogen <-> Glucose-1-phosphate + glycogen(n-1)  (cytosol)
   Genes: bin62.fa_assembly.RAST.CDS.604 and bin62.fa_assembly.RAST.CDS.604_mRNA

60. mRNA synthesis
   0.524496 ATP + 0.644609 GTP + 0.400378 CTP + 0.432409 UTP -> mRNA + 2.00189 PPi  (cytosol)
   Genes: bin62.fa_assembly.RAST.CDS.1887_mRNA and bin62.fa_assembly.RAST.CDS.1453 and bin62.fa_assembly.RAST.CDS.1080_mRNA and bin62.fa_assembly.RAST.CDS.1301 and bin62.fa_assembly.RAST.CDS.1690_mRNA and bin62.fa_assembly.RAST.CDS.1635_mRNA and bin62.fa_assembly.RAST.CDS.1080 and bin62.fa_assembly.RAST.CDS.937 and bin62.fa_assembly.RAST.CDS.1301_mRNA and bin62.fa_assembly.RAST.CDS.1452_mRNA and bin62.fa_assembly.RAST.CDS.1452 and bin62.fa_assembly.RAST.CDS.1690 and bin62.fa_assembly.RAST.CDS.1689 and bin62.fa_assembly.RAST.CDS.937_mRNA and bin62.fa_assembly.RAST.CDS.1453_mRNA and bin62.fa_assembly.RAST.CDS.1635 and bin62.fa_assembly.RAST.CDS.1887 and bin62.fa_assembly.RAST.CDS.1689_mRNA

61. acyl-CoA dehydrogenase (dodecanoyl-CoA)
   NADH + H+ + (2E)-Dodecenoyl-CoA -> NAD + Lauroyl-CoA  (cytosol)
   Genes: bin62.fa_assembly.RAST.CDS.1142 and bin62.fa_assembly.RAST.CDS.1142_mRNA

62. myristoyl-lipoteichoic acid synthesis (n=24), linked, N-acetylglucosamine substituted, EC 2.7.8.-
   24 UDP-N-acetylglucosamine + Myristoyllipoteichoic acid (n=24), linked, unsubstituted <-> 24 UDP + Myristoyllipoteichoic acid (n=24), linked, N-acetyl-D-glucosamine  (cytosol)
   Genes: bin62.fa_assembly.RAST.CDS.1951_mRNA and bin62.fa_assembly.RAST.CDS.150_mRNA and bin62.fa_assembly.RAST.CDS.150 and bin62.fa_assembly.RAST.CDS.1951

63. isotetradecanoyl-lipoteichoic acid synthesis (n=24), linked, N-acetylglucosamine substituted, EC 2.7.8.-
   24 UDP-N-acetylglucosamine + Isotetradecanoyllipoteichoic acid (n=24), linked, unsubstituted <-> 24 UDP + Isotetradecanoyllipoteichoic acid (n=24), linked, N-acetyl-D-glucosamine  (cytosol)
   Genes: bin62.fa_assembly.RAST.CDS.1951_mRNA and bin62.fa_assembly.RAST.CDS.150_mRNA and bin62.fa_assembly.RAST.CDS.150 and bin62.fa_assembly.RAST.CDS.1951

64. palmitoyl-1-acylglycerol-3-phosphate O-acyltransferase, EC 2.3.1.51
   Palmitoyl-CoA + 1-hexadecanoyl-sn-glycerol 3-phosphate -> CoA + 1,2-dihexadecanoyl-sn-glycerol 3-phosphate  (cytosol)
   Genes: bin62.fa_assembly.RAST.CDS.1567

65. trans,trans,cis-geranylgeranyl-diphosphate:isopentenyl-diphosphategeranylgeranylcistransferase, EC 2.5.1.31, 2.5.1.-
   Isopentenyldiphosphate + trans,trans,cis-Geranylgeranyl diphosphate -> PPi + H+ + ditrans,dicis-Pentaprenyl diphosphate  (cytosol)
   Genes: bin62.fa_assembly.RAST.CDS.1940_mRNA and bin62.fa_assembly.RAST.CDS.1940

66. ditrans,dicis-pentaprenyl-diphosphate:isopentenyl-diphosphatepentaprenylcistransferase, EC 2.5.1.31, 2.5.1.-
   Isopentenyldiphosphate + ditrans,dicis-Pentaprenyl diphosphate -> PPi + H+ + ditrans,tricis-Hexaprenyl diphosphate  (cytosol)
   Genes: bin62.fa_assembly.RAST.CDS.1940_mRNA and bin62.fa_assembly.RAST.CDS.1940

67. ditrans,tricis-hexaprenyl-diphosphate:isopentenyl-diphosphatehexaprenylcistransferase, EC 2.5.1.31, 2.5.1.-
   Isopentenyldiphosphate + ditrans,tricis-Hexaprenyl diphosphate -> PPi + H+ + ditrans,tetracis-Heptaprenyl diphosphate  (cytosol)
   Genes: bin62.fa_assembly.RAST.CDS.1940_mRNA and bin62.fa_assembly.RAST.CDS.1940

68. ditrans,tetracis-heptaprenyl-diphosphate:isopentenyl-diphosphateheptaprenylcistransferase, EC 2.5.1.31, 2.5.1.-
   Isopentenyldiphosphate + ditrans,tetracis-Heptaprenyl diphosphate -> PPi + H+ + ditrans,pentacis-Octaprenyl diphosphate  (cytosol)
   Genes: bin62.fa_assembly.RAST.CDS.1940_mRNA and bin62.fa_assembly.RAST.CDS.1940

69. ditrans,pentacis-octaprenyl-diphosphate:isopentenyl-diphosphateoctaprenylcistransferase, EC 2.5.1.31, 2.5.1.-
   Isopentenyldiphosphate + ditrans,pentacis-Octaprenyl diphosphate -> PPi + H+ + ditrans,hexacis-Nonaprenyl diphosphate  (cytosol)
   Genes: bin62.fa_assembly.RAST.CDS.1940_mRNA and bin62.fa_assembly.RAST.CDS.1940

70. ditrans,hexacis-nonaprenyl-diphosphate:isopentenyl-diphosphatenonaprenylcistransferase, EC 2.5.1.31, 2.5.1.-
   Isopentenyldiphosphate + ditrans,hexacis-Nonaprenyl diphosphate -> PPi + H+ + all trans Decaprenyl diphosphate  (cytosol)
   Genes: bin62.fa_assembly.RAST.CDS.1940_mRNA and bin62.fa_assembly.RAST.CDS.1940

71. di-trans,poly-cis-decaprenyl-diphosphate:isopentenyl-diphosphate undecaprenylcistransferase, EC 2.5.1.31, 2.5.1.-
   Isopentenyldiphosphate + all trans Decaprenyl diphosphate -> PPi + H+ + Bactoprenyl diphosphate  (cytosol)
   Genes: bin62.fa_assembly.RAST.CDS.1940_mRNA and bin62.fa_assembly.RAST.CDS.1940

72. rxn04132
   H2O + 5-Hydroxyisourate -> CO2 + H+ + (R)-Allantoin  (cytosol)

73. rxn04133
   H2O + 5-Hydroxyisourate -> CO2 + H+ + Allantoin  (cytosol)

74. RXN-13329
   NH3 + Glyoxalate -> H2O + Iminoglycine  (cytosol)

75. rxn12008, EC 2.5.1.-
   Isopentenyldiphosphate + all-trans-Heptaprenyl diphosphate -> Farnesylfarnesylgeraniol + PPi + H+  (cytosol)

76. stearoyl-cardiolipin synthase
   2 Phosphatidylglycerol dioctadecanoyl -> Glycerol + Stearoylcardiolipin (B. subtilis)  (cytosol)

77. (S)-2-Aceto-2-hydroxybutanoate pyruvate-lyase (carboxylating), EC 2.2.1.6
   2-Oxobutyrate + 2-Hydroxyethyl-ThPP -> TPP + 2-Aceto-2-hydroxybutanoate  (cytosol)

78. 3-(indol-3-yl)pyruvate:ferredoxin oxidoreductase (decarboxylating,CoA-indole-acetylating), EC 1.2.7.8
   CoA + Indolepyruvate + Oxidizedferredoxin <-> CO2 + S-2-(Indol-3-yl)acetyl-CoA + Reducedferredoxin  (cytosol)
   Genes: bin62.fa_assembly.RAST.CDS.778_mRNA and bin62.fa_assembly.RAST.CDS.778 and bin62.fa_assembly.RAST.CDS.1394_mRNA and bin62.fa_assembly.RAST.CDS.1394

79. hydrogen:ferredoxin oxidoreductase, EC 1.12.99.-, 1.12.7.2
   2 H+ + 2 Reducedferredoxin <-> 2 Oxidizedferredoxin + H2  (cytosol)
   Genes: (bin62.fa_assembly.RAST.CDS.810 and bin62.fa_assembly.RAST.CDS.810_mRNA and bin62.fa_assembly.RAST.CDS.1167_mRNA and bin62.fa_assembly.RAST.CDS.1167) or (bin62.fa_assembly.RAST.CDS.1017 and bin62.fa_assembly.RAST.CDS.1893 and bin62.fa_assembly.RAST.CDS.135)

Genes: bin62.fa_assembly.RAST.CDS.154_mRNA, bin62.fa_assembly.RAST.CDS.154, bin62.fa_assembly.RAST.CDS.1941_mRNA, bin62.fa_assembly.RAST.CDS.1941, bin62.fa_assembly.RAST.CDS.1567, bin62.fa_assembly.RAST.CDS.1369, bin62.fa_assembly.RAST.CDS.1369_mRNA, bin62.fa_assembly.RAST.CDS.157, bin62.fa_assembly.RAST.CDS.157_mRNA, bin62.fa_assembly.RAST.CDS.1849_mRNA, bin62.fa_assembly.RAST.CDS.1849, bin62.fa_assembly.RAST.CDS.1483, bin62.fa_assembly.RAST.CDS.1483_mRNA, bin62.fa_assembly.RAST.CDS.1951_mRNA, bin62.fa_assembly.RAST.CDS.150_mRNA, bin62.fa_assembly.RAST.CDS.150, bin62.fa_assembly.RAST.CDS.1951, bin62.fa_assembly.RAST.CDS.1142, bin62.fa_assembly.RAST.CDS.1142_mRNA, bin62.fa_assembly.RAST.CDS.1940_mRNA, bin62.fa_assembly.RAST.CDS.1940, bin62.fa_assembly.RAST.CDS.962, bin62.fa_assembly.RAST.CDS.641, bin62.fa_assembly.RAST.CDS.536_mRNA, bin62.fa_assembly.RAST.CDS.1523, bin62.fa_assembly.RAST.CDS.1446_mRNA, bin62.fa_assembly.RAST.CDS.1271_mRNA, bin62.fa_assembly.RAST.CDS.1285_mRNA, bin62.fa_assembly.RAST.CDS.132, bin62.fa_assembly.RAST.CDS.532_mRNA, bin62.fa_assembly.RAST.CDS.536, bin62.fa_assembly.RAST.CDS.2052_mRNA, bin62.fa_assembly.RAST.CDS.1128_mRNA, bin62.fa_assembly.RAST.CDS.1867, bin62.fa_assembly.RAST.CDS.858_mRNA, bin62.fa_assembly.RAST.CDS.416, bin62.fa_assembly.RAST.CDS.1184, bin62.fa_assembly.RAST.CDS.1184_mRNA, bin62.fa_assembly.RAST.CDS.1445, bin62.fa_assembly.RAST.CDS.1523_mRNA, bin62.fa_assembly.RAST.CDS.1882_mRNA, bin62.fa_assembly.RAST.CDS.1128, bin62.fa_assembly.RAST.CDS.1994, bin62.fa_assembly.RAST.CDS.1996, bin62.fa_assembly.RAST.CDS.903_mRNA, bin62.fa_assembly.RAST.CDS.423_mRNA, bin62.fa_assembly.RAST.CDS.858, bin62.fa_assembly.RAST.CDS.1790, bin62.fa_assembly.RAST.CDS.2052, bin62.fa_assembly.RAST.CDS.1126_mRNA, bin62.fa_assembly.RAST.CDS.1446, bin62.fa_assembly.RAST.CDS.1551_mRNA, bin62.fa_assembly.RAST.CDS.308, bin62.fa_assembly.RAST.CDS.1455, bin62.fa_assembly.RAST.CDS.1795, bin62.fa_assembly.RAST.CDS.423, bin62.fa_assembly.RAST.CDS.1551, bin62.fa_assembly.RAST.CDS.532, bin62.fa_assembly.RAST.CDS.831, bin62.fa_assembly.RAST.CDS.1632, bin62.fa_assembly.RAST.CDS.1085, bin62.fa_assembly.RAST.CDS.1351, bin62.fa_assembly.RAST.CDS.1351_mRNA, bin62.fa_assembly.RAST.CDS.929, bin62.fa_assembly.RAST.CDS.1790_mRNA, bin62.fa_assembly.RAST.CDS.308_mRNA, bin62.fa_assembly.RAST.CDS.1795_mRNA, bin62.fa_assembly.RAST.CDS.1285, bin62.fa_assembly.RAST.CDS.1445_mRNA, bin62.fa_assembly.RAST.CDS.416_mRNA, bin62.fa_assembly.RAST.CDS.903, bin62.fa_assembly.RAST.CDS.1455_mRNA, bin62.fa_assembly.RAST.CDS.829, bin62.fa_assembly.RAST.CDS.831_mRNA, bin62.fa_assembly.RAST.CDS.1961, bin62.fa_assembly.RAST.CDS.1882, bin62.fa_assembly.RAST.CDS.1271, bin62.fa_assembly.RAST.CDS.1961_mRNA, bin62.fa_assembly.RAST.CDS.1867_mRNA, bin62.fa_assembly.RAST.CDS.1126, bin62.fa_assembly.RAST.CDS.1085_mRNA, bin62.fa_assembly.RAST.CDS.929_mRNA, bin62.fa_assembly.RAST.CDS.1765, bin62.fa_assembly.RAST.CDS.1766, bin62.fa_assembly.RAST.CDS.156_mRNA, bin62.fa_assembly.RAST.CDS.156, bin62.fa_assembly.RAST.CDS.130, bin62.fa_assembly.RAST.CDS.215_mRNA, bin62.fa_assembly.RAST.CDS.1095, bin62.fa_assembly.RAST.CDS.1857, bin62.fa_assembly.RAST.CDS.52, bin62.fa_assembly.RAST.CDS.51, bin62.fa_assembly.RAST.CDS.1300_mRNA, bin62.fa_assembly.RAST.CDS.51_mRNA, bin62.fa_assembly.RAST.CDS.1675, bin62.fa_assembly.RAST.CDS.1676, bin62.fa_assembly.RAST.CDS.830, bin62.fa_assembly.RAST.CDS.52_mRNA, bin62.fa_assembly.RAST.CDS.1095_mRNA, bin62.fa_assembly.RAST.CDS.830_mRNA, bin62.fa_assembly.RAST.CDS.1857_mRNA, bin62.fa_assembly.RAST.CDS.1884, bin62.fa_assembly.RAST.CDS.704, bin62.fa_assembly.RAST.CDS.1098, bin62.fa_assembly.RAST.CDS.1094, bin62.fa_assembly.RAST.CDS.1094_mRNA, bin62.fa_assembly.RAST.CDS.704_mRNA, bin62.fa_assembly.RAST.CDS.1098_mRNA, bin62.fa_assembly.RAST.CDS.540_mRNA, bin62.fa_assembly.RAST.CDS.215, bin62.fa_assembly.RAST.CDS.560_mRNA, bin62.fa_assembly.RAST.CDS.540, bin62.fa_assembly.RAST.CDS.1676_mRNA, bin62.fa_assembly.RAST.CDS.1828_mRNA, bin62.fa_assembly.RAST.CDS.1300, bin62.fa_assembly.RAST.CDS.1884_mRNA, bin62.fa_assembly.RAST.CDS.130_mRNA, bin62.fa_assembly.RAST.CDS.1082_mRNA, bin62.fa_assembly.RAST.CDS.1828, bin62.fa_assembly.RAST.CDS.1675_mRNA, bin62.fa_assembly.RAST.CDS.1082, bin62.fa_assembly.RAST.CDS.560, bin62.fa_assembly.RAST.CDS.778_mRNA, bin62.fa_assembly.RAST.CDS.778, bin62.fa_assembly.RAST.CDS.1394_mRNA, bin62.fa_assembly.RAST.CDS.1394, bin62.fa_assembly.RAST.CDS.604, bin62.fa_assembly.RAST.CDS.604_mRNA, bin62.fa_assembly.RAST.CDS.624, bin62.fa_assembly.RAST.CDS.1887_mRNA, bin62.fa_assembly.RAST.CDS.1453, bin62.fa_assembly.RAST.CDS.1080_mRNA, bin62.fa_assembly.RAST.CDS.1301, bin62.fa_assembly.RAST.CDS.1690_mRNA, bin62.fa_assembly.RAST.CDS.1635_mRNA, bin62.fa_assembly.RAST.CDS.1080, bin62.fa_assembly.RAST.CDS.937, bin62.fa_assembly.RAST.CDS.1301_mRNA, bin62.fa_assembly.RAST.CDS.1452_mRNA, bin62.fa_assembly.RAST.CDS.1452, bin62.fa_assembly.RAST.CDS.1690, bin62.fa_assembly.RAST.CDS.1689, bin62.fa_assembly.RAST.CDS.937_mRNA, bin62.fa_assembly.RAST.CDS.1453_mRNA, bin62.fa_assembly.RAST.CDS.1635, bin62.fa_assembly.RAST.CDS.1887, bin62.fa_assembly.RAST.CDS.1689_mRNA, bin62.fa_assembly.RAST.CDS.810, bin62.fa_assembly.RAST.CDS.810_mRNA, bin62.fa_assembly.RAST.CDS.1167_mRNA, bin62.fa_assembly.RAST.CDS.1167, bin62.fa_assembly.RAST.CDS.1017, bin62.fa_assembly.RAST.CDS.1893, bin62.fa_assembly.RAST.CDS.135, bin62.fa_assembly.RAST.CDS.1826